CoA synthesis in Propionibacterium granulosum DSM 20700
Subsystem of AGORA 1.03 Propionibacterium granulosum DSM 20700, a genome-scale metabolic model of Propionibacterium granulosum DSM 20700. It holds 11 reactions and 9 genes.

1. acyl-carrier protein synthase, EC 2.7.8.7
   apoprotein + CoA → acyl carrier protein + H+ + adenosine 3,5-bismonophosphate(4-)  (cytosol)
   Genes: g.207782.CDS.1064 or g.207782.CDS.954

2. Pantothenate Kinase, EC 2.7.1.33
   ATP + (R)-Pantothenate → D-4-Phosphopantothenate + ADP + H+  (cytosol)
   Genes: g.207782.CDS.1018 or g.207782.CDS.1018

3. Phosphopantothenate-Cysteine Ligase, EC 6.3.2, 6.3.2.5
   D-4-Phosphopantothenate + ATP + L-cysteine → N-((R)-4-Phosphopantothenoyl)-L-cysteine + AMP + H+ + Diphosphate  (cytosol)
   Genes: g.207782.CDS.308

4. Phosphopantothenoylcysteine Decarboxylase, EC 4.1.1.36
   N-((R)-4-Phosphopantothenoyl)-L-cysteine + H+ → CO2 + Pantetheine 4-phosphate  (cytosol)
   Genes: g.207782.CDS.308 and g.207782.CDS.308

5. Phosphopantetheine Adenylyltransferase (Ec 2.7.7.3)
   ATP + H+ + Pantetheine 4-phosphate → Dephospho-CoA + Diphosphate  (cytosol)
   Genes: g.207782.CDS.1491

6. Dephospho Coenzyme A Kinase, EC 2.7.1.24
   ATP + Dephospho-CoA → ADP + CoA + H+  (cytosol)
   Genes: g.207782.CDS.1150

7. ATP:Pantothenate 4-Phosphotransferase
   ATP + pantetheine ⇌ ADP + H+ + Pantetheine 4-phosphate  (cytosol)
   Genes: g.207782.CDS.1018

8. (R)-4-Phosphopantothenate:L-Cysteine Ligase Ec:6.3.2.5
   D-4-Phosphopantothenate + CTP + L-cysteine → N-((R)-4-Phosphopantothenoyl)-L-cysteine + CMP + H+ + Diphosphate  (cytosol)
   Genes: g.207782.CDS.308

9. 2 dehydropantoate formaldehyde lyase 3 methyl 2 oxobutanoate forming
   2-Dehydropantoate ⇌ 3-methyl-2-oxobutanoate + formaldehyde  (cytosol)
   Genes: g.207782.CDS.1782

10. 3-methyl-2-oxobutanoate hydroxymethyltransferase, EC 2.1.2.11
   3-methyl-2-oxobutanoate + H2O + 5,10-Methylenetetrahydrofolate → 2-Dehydropantoate + 5,6,7,8-Tetrahydrofolate  (cytosol)
   Genes: g.207782.CDS.1782

11. 2 dehydropantoate 2 reductase
   2-Dehydropantoate + H+ + NADPH ⇌ NADP+ + (R)-Pantoate  (cytosol)
   Genes: g.207782.CDS.770 or g.207782.CDS.463 or g.207782.CDS.463

Genes: g.207782.CDS.1782, g.207782.CDS.1064, g.207782.CDS.954, g.207782.CDS.1150, g.207782.CDS.770, g.207782.CDS.463, g.207782.CDS.1018, g.207782.CDS.308, g.207782.CDS.1491